De Novo Triacylglycerol Biosynthesis TG(14:1(9Z)/22:2(13Z,16Z)/20:4(8Z,11Z,14Z,17Z)) (SMP0154314)

Organism: Bos taurus
Category: Metabolite Pathway / Metabolic
Propagated by homology from SMP0021016

Description:
A triglyceride (TG, triacylglycerol, TAG, or triacylglyceride) is an ester derived from glycerol and three fatty acids. Triglycerides are the main constituents of body fat in humans and other animals, as well as vegetable fat. They are also present in the blood to enable the bidirectional transference of adipose fat and blood glucose from the liver, and are a major component of human skin oils. (Wikipedia) De novo biosynthesis of triglycerides is also known as the phosphatidic acid pathway, and it is mainly associated with the liver and adipose tissue. All membrane-localized enzymes are coloured dark green in the image. First, dihydroxyacetone phosphate (or glycerone phosphate) from glycolysis is used by the cytosolic enzyme glycerol-3-phosphate dehydrogenase [NAD(+)] to synthesize sn-glycerol 3-phosphate. Second, the mitochondrial outer membrane enzyme glycerol-3-phosphate acyltransferase esterifies an acyl-group to the sn-1 position of sn-glycerol 3-phosphate to form 1-acyl-sn-glycerol 3-phosphate (lysophosphatidic acid or LPA). The next three steps are localized to the endoplasmic reticulum membrane. The enzyme 1-acyl-sn-glycerol-3-phosphate acyltransferase converts LPA into phosphatidic acid (1,2-diacyl-sn-glycerol 3-phosphate) by esterifying an acyl-group to the sn-2 position of the glycerol backbone. Next, magnesium-dependent phosphatidate phosphatase catalyzes the conversion of phosphatidic acid into diacylglycerol. Last, the enzyme diacylglycerol O-acyltransferase synthesizes triacylglycerol from diacylglycerol and a fatty acyl-CoA.

References:
PMID 16305752, PMID 16276094, PMID 11860120, PMID 19393038, PMID 11827942, PMID 12077321